One subsystem of ModelinRefCondition_hcys_L_c (bgoli/cbmpy-dev), a genome-scale metabolic model of an organism or community that the file does not name: 10 reactions.
The model file names no subsystems; reactions are grouped by the subsystem or pathway that their identifiers have in BiGG, VMH, KEGG or MetaCyc, so a group may be only a fragment of its pathway.

reaction | equation | compartment | EC | gene rule | PMID
Imidazole acetaldeyde dehydrogenase | NAD+ + H2O + Imidazole-4-acetaldehyde → 2 H+ + NADH + Imidazole-4-acetate | cytosol | 1.2.1.3 | - | -
phosphoribosylpyrophosphate synthetase | ATP + alpha-D-Ribose 5-phosphate ⇌ H+ + AMP + 5-Phospho-alpha-D-ribose 1-diphosphate | cytosol | 2.7.6.1 | - | -
ATP phosphoribosyltransferase | ATP + 5-Phospho-alpha-D-ribose 1-diphosphate → Diphosphate + 1-(5-Phosphoribosyl)-ATP | cytosol | 2.4.2.17 | - | -
phosphoribosyl-ATP pyrophosphatase | H2O + 1-(5-Phosphoribosyl)-ATP → H+ + Diphosphate + 1-(5-Phosphoribosyl)-AMP | cytosol | 3.6.1.31 | - | -
phosphoribosyl-AMP cyclohydrolase | H2O + 1-(5-Phosphoribosyl)-AMP → 1-(5-Phosphoribosyl)-5-[(5-phosphoribosylamino)methylideneamino]imidazole-4-carboxamide | cytosol | 3.5.4.19 | - | -
Imidazole-glycerol-3-phosphate synthase | L-Glutamine + 5-[(5-phospho-1-deoxyribulos-1-ylamino)methylideneamino]-1-(5-phosphoribosyl)imidazole-4-carboxamide → H+ + L-Glutamate + 5-Amino-1-(5-Phospho-D-ribosyl)imidazole-4-carboxamide + D-erythro-1-(Imidazol-4-yl)glycerol 3-phosphate | cytosol | 2.4.2.-, 4.1.3.-, 4.3.2. | - | -
imidazoleglycerol-phosphate dehydratase | D-erythro-1-(Imidazol-4-yl)glycerol 3-phosphate → H2O + 3-(Imidazol-4-yl)-2-oxopropyl phosphate | cytosol | 4.2.1.19 | - | -
histidinol-phosphate transaminase | L-Glutamate + 3-(Imidazol-4-yl)-2-oxopropyl phosphate → 2-Oxoglutarate + L-Histidinol phosphate | cytosol | 2.6.1.9 | - | -
histidinol-phosphatase | H2O + L-Histidinol phosphate → Phosphate + L-Histidinol | cytosol | 3.1.3.15 | - | -
histidinol dehydrogenase | 2 NAD+ + H2O + L-Histidinol → 3 H+ + 2 NADH + L-Histidine | cytosol | 1.1.1.23 | - | -

Subsystem: Histidine metabolism